AGORA2 Streptococcus agalactiae CCUG 49087: Exchange/demand reaction
Organism: Streptococcus agalactiae CCUG 49087
476 reactions and 120 genes.

reaction | equation | compartment | EC | gene rule | PMID
DM_atp_c_: Demand for ATP, Cytosolic | ATP + Water → ADP + proton + hydrogenphosphate | cytosol | - | - | -
dreplication: DNA replication | → DNA replication | cytosol | - | SAG0079_RS112690 and SAG0079_RS117355 and unknown gene and SAG0079_RS119510 and SAG0079_RS119610 and SAG0079_RS114445 and SAG0079_RS113555 and (SAG0079_RS114570 or WP_000221690.1) and (QOR44_RS07790 [WP_000351869.1] or SAG0079_RS114565) and SAG0079_RS112325 and SAG0079_RS114015 and SAG0079_RS112255 and SAG0079_RS111265 and SAG0079_RS117110 and SAG0079_RS112330 and (SAG0079_RS111675 or WP_000246611.1) and (WP_001152978.1 or SAG0079_RS111360) and SAG0079_RS115750 and unknown gene and SAG0079_RS119810 and (dnaA [WP_000138202.1] or SAG0079_RS113550) and (QOR44_RS03030 [WP_001106189.1] or SAG0079_RS112460 or gyrB [WP_000134196.1]) and (WP_000734875.1 or SAG0079_RS117200 or WP_032459858.1) | -
pbiosynthesis: Protein biosynthesis | → Protein biosynthesis | cytosol | - | SAG0079_RS110725 and SAG0079_RS116715 and unknown gene and SAG0079_RS113605 and SAG0079_RS119020 and SAG0079_RS119225 and SAG0079_RS118990 and SAG0079_RS114215 and SAG0079_RS116720 and SAG0079_RS116400 and SAG0079_RS114010 and SAG0079_RS113220 and SAG0079_RS111045 and SAG0079_RS116360 and SAG0079_RS119985 and SAG0079_RS112910 and unknown gene and SAG0079_RS117420 and SAG0079_RS113495 and SAG0079_RS113215 and SAG0079_RS115685 and SAG0079_RS116330 and SAG0079_RS116315 and SAG0079_RS116405 and SAG0079_RS115970 and SAG0079_RS119420 and SAG0079_RS116290 and SAG0079_RS116335 and SAG0079_RS114205 and SAG0079_RS116325 and SAG0079_RS111035 and SAG0079_RS116380 and SAG0079_RS113350 and SAG0079_RS113635 and SAG0079_RS114835 and SAG0079_RS116410 and SAG0079_RS115895 and SAG0079_RS118440 and SAG0079_RS118465 and SAG0079_RS116370 and (SAG0079_RS112685 or fmt [WP_000163893.1]) and SAG0079_RS119065 and SAG0079_RS116350 and SAG0079_RS114020 and SAG0079_RS118410 and SAG0079_RS116310 and SAG0079_RS118860 and SAG0079_RS117985 and SAG0079_RS116385 and SAG0079_RS116285 and SAG0079_RS114210 and SAG0079_RS110985 and (SAG0079_RS113825 or SAG0079_RS116340) and SAG0079_RS116390 and SAG0079_RS116345 and SAG0079_RS113365 and SAG0079_RS116365 and SAG0079_RS117015 and SAG0079_RS110730 and SAG0079_RS111310 and SAG0079_RS113205 and SAG0079_RS118405 and SAG0079_RS116355 and SAG0079_RS119415 and SAG0079_RS116275 and SAG0079_RS116820 and SAG0079_RS119700 and SAG0079_RS112900 and SAG0079_RS113750 and SAG0079_RS116395 and SAG0079_RS118645 and SAG0079_RS113745 and SAG0079_RS113185 and SAG0079_RS116375 and SAG0079_RS116320 and SAG0079_RS113210 and SAG0079_RS119100 | -
rtranscription: RNA transcription | → RNA transcription | cytosol | - | (SAG0079_RS116185 or WP_000754613.1) and SAG0079_RS116280 and SAG0079_RS118630 and SAG0079_RS118635 and (SAG0079_RS117205 or rpoD [WP_000818341.1]) and SAG0079_RS117725 and unknown genes and SAG0079_RS115730 and SAG0079_RS110955 and SAG0079_RS115745 and SAG0079_RS115725 and SAG0079_RS110895 | -
Boundary reactions, cytosol, leaves the system: 5-deoxyribose; 5-Methylthio-D-ribose; Hydroquinone; Sodium; Biotin; 5-Deoxyadenosine; teichuronic acid (GlcA + GalNac, 45 repeating unit).
Boundary reactions, cytosol, both ways: 4,5-dihydroxy-2,3-pentanedione; Produced biomass; Peptidoglycan polymer (n-1 subunits); Sulfur.
Boundary reactions, extracellular space, both ways: 1-hydroxy S-ibuprofen; 1-hydroxy S-ibuprofen-glucuronide; 1-OH-midazolam-glucuronide; 1-OH-midazolam; meso-2,6-Diaminoheptanedioate; 2-hydroxy-atorvastatin-acid / ortho-hydroxy-atorvastatin acid; 2-hydroxy-atorvastatin-acyl-glucuronide; 2-hydroxy-atorvastatin-lactone / ortho-hydroxy-atorvastatin lactone; 2-hydroxy-atorvastatin-lactone-glucuronide; 2-hydroxy-S-ibuprofen; 2-hydroxy S-ibuprofen-glucuronide; 2-Hydroxycarbamazepine; 2-Hydroxy Carbamazepine Glucuronide; 2-Hydroxymetronidazole; 2-Hydroxymetronidazole Glucuronide; 3-hydroxy S-ibuprofen; 3-hydroxy S-ibuprofen-glucuronide; 3-methoxy-acetaminophen; 3-Hydroxycarbamazepine; 3-Hydroxy Carbamazepine Glucuronide; 3-Hydroxydesloratadine; 3-Hydroxydesloratadine Glucuronide; 3-Hydroxy N-Desethylamiodarone (3-Hydroxy_MDEA) (M8); 3-Hydroxy N-Desethylamiodarone Glucuronide (3-Hydroxy_MDEA_Glc) (M15); 3-Hydroxymorphinan; 3-Hydroxymorphinan O-Glucuronide; 4-Amino-5-hydroxymethyl-2-methylpyrimidine; 4-Dehydroxytempol; 4-Dehydroxytempol 1-O-Glucuronide; 4-OH-midazolam-glucuronide; 4-Hydroxydiclofenac; 4-Hydroxydiclofenac Glucuronide; 4-Hydroxybenzyl Ketoprofen; 4-Hydroxybenzyl Ketoprofen Glucuronide; 4-Hydroxy Levamisole (M1); 4-Hydroxy Levamisole Glucuronide; 4-Hydroxymethamphetamine; 4-Hydroxymethamphetamine Glucuronide; 4-Hydroxypropanolol; 4-Hydroxypropranolol Glucuronide; 4-Hydroxytriazolam; 4-Hydroxy Triazolam Glucuronide; 4-Hydroxyvoriconazole; 4-Hydroxyvoriconazole Glucuronide; 4-OH-midazolam; 5-Hydroxy-Sulfapyridine; 5-Hydroxy-Sulfapyridine-O-Glucuronide; 5-hydroxy-fluvastatin; 5-hydroxy-fluvastatin-glucuronide; 6-beta-OH-gliclazide; 6-beta-OH-gliclazide-glucuronide; 6-hydroxy-fluvastatin; 6-hydroxy-fluvastatin-glucuronide; 7-beta-OH-gliclazide; 7-beta-OH-gliclazide-glucuronide; 7-hydroxy-Efavirenz; 7-hydroxy-Efavirenz Glucuronide; 8,14-Dihydroxyefavirenz; 8,14-Dihydroxyefavirenz Glucuronide; 8-hydroxy-Efavirenz; 8-hydroxy-Efavirenz Glucuronide; chenodeoxycholate; N-Hydroxylated Phenacetin; N-Hydroxylated Phenacetin Glucuronide; R-6-Hydroxywarfarin; R-6-Hydroxywarfarin Glucuronate; R-7-Hydroxywarfarin; R-7-Hydroxy Warfarin Glucuronate; R-8-Hydroxywarfarin; R-8-Hydroxywarfarin Glucuronate; S-4-Hydroxywarfarin; S-4-Hydroxywarfarin Glucuronate; S-6-Hydroxywarfarin; S-6-Hydroxywarfarin Glucuronate; Acetate; Acetyl 4-Aminobenzoylglycine; Acetyl 4-Aminobenzoylglycine Glucuronide; Acetaldehyde; N-acetyl-D-glucosamine; acetaminophen/ paracetamol; Acetaminophen Glucuronide; Acetaminophen glucuronide; N-acetylneuraminate; (R)-Acetoin; Adenine; Adenosylcobalamin; L-alanine; L-alanyl-L-aspartate; L-alanyl-L-glutamine; L-alanyl-L-glutamate; L-alanylglycine; L-alanyl-L-histidine; L-alanyl-L-leucine; L-alanyl-L-threonine; 4-Hydroxyalprazolam; 4-Hydroxyalprazolam Glucuronide; Alpha-Hydroxyalprazolam; Alpha-Hydroxyalprazolam Glucuronide; Desmethylalfentanil (AM14); Desmethylalfentanil Glucuronide (AM14 Glucuronide); AM1c (cyclosporine); AM1c-glucuronide (cyclosporine); N-(4-Hydroxyphenyl)Propanamide (AM5); N-(4-Hydroxyphenyl)Propanamide Glucuronide (AM5 Glucuronide); Desmethylnoralfentanil (AM6); Desmethylnoralfentanil Glucuronide (AM6 Glucuronide); Amiodarone; Carboxylamiodarone (M12); Carboxylamiodarone Glucuronide (M19); Amiodarone Glucuronide (M16); 4-Aminobenzoylglycine; 4-Aminobenzoylglycine Glucuronide; Oxidation Product Of M3 M6; Amantadine M6 Glucuronide; L-arabinose; Arbutin; L-arginine; Arsenobetaine; L-asparagine; L-aspartate; atorvastatin-acid; atorvastatin-acyl-glucuronide / G2; atorvastatin-ether-glucuronide -G1; atorvastatin-lactone; atorvastatin-lactone-ether-glucuronide / G3; (Bis-(P-Hydroxyphenyl)-Pyridyl-2-Methane; Bis-(P-Hydroxy-Phenyl)-Pyridyl-2-Methane Glucuronide; BILR 355; BILR M10; BILR M12; BILR M14; BILR M15; BILR M16; BILR M7; Bosentan; Bosentan Glucuronide; Biotin; benzoate; Benzoic Acid Glucuronide; calcium(2+); S-carboxy ibuprofen; S-carboxy ibuprofen glucuronide; Carbamazepine; Carbamazepine Glucuronide; Cadmium; CD6168; CD6168 Glucuronide; cellobiose; L-cysteinylglycine; Chloramphenicol.
Boundary reactions, extracellular space, both ways: Chloramphenicol 3-Glucuronide; Choline; Cholate; Choline sulfate; Citrate; Chloride; Celecoxib; Carboxycelecoxib; Carboxycelecoxib Glucuronide; Celecoxib Glucuronide; Clopidogrel Carboxylic Acid; Clopidogrel Acyl-Beta-D-Glucuronide; Carbon dioxide; Co2+; L-Carnitine; cerivastatin-M1; cerivastatin-M23; crotonobetaine; Cu2+; cerivastatin-M1-glucuronide; cerivastatin-M23-glucuronide; L-cysteine; Deaminated Amiodarone (M5); Deaminated Amiodarone Glucuronide (M14); Diclofenac; Diclofenac Acyl Glucuronide; deoxycholic acid; Di-N-Desethylamiodarone (DDEA); Di-N-Desethylamiodarone Glucuronide Conjugate (DDEA_Glc); Desmethylastemizole; Desmethylastemozole Glucuronide; Gemcitabine; 2,2-Difluorodeoxyuridine; glycochenodeoxycholate; 1,4-Dihydroxy-2-naphthoate; Diacetyl; Digoxin; Digoxin 16-Glucuronide; Deleobuvir; Deleobuvir Glucuronide; 5-O-Desmethyl Donepezil; 6-O-Desmethyldonepezil; Donepezil Metabolite M11; Donepezil Metabolite M12; Donepezil Metabolite M13; Donepezil Metabolite M14; Donepezil Metabolite M9; Etravarine Dihydroxylated (M4, M5, M6); Etravarine Dihydroxylated Glucuronide; Dihydroxyvoriconazole; Dihydroxyvoriconazole Glucuronide; 2-deoxy-D-ribose; Dextrorphan; Dextrorphan O-Glucuronide; Efavirenz; Efavirenz Glucuronide; Eltrombopag; Eltrombopag Glucuronide (M2); Eltrombopag M3 (Glucuronide Conjugate); Eltrombopag M4 (Glucuronide Conjugate); Estradiol c; 17beta-estradiol 3-glucosiduronic acid; Estriol c; 16-Glucuronide-estriol; Estrone cytosol; estrone 3-glucosiduronic acid; Ethanol; Ezetimibe; Ezetimibe Glucuronide; Fe2+; Fe3+; Ferrichrome; Folate; Formate; D-Fructose; fluvastatin; fluvstatin-glucuronide; des-isopropyl-dihydro-fluvastatin-tetranor; des-isopropyl-dihydro-fluvastatin-tetranor-glucuronide; D-Galactose; galactitol; D-Glucosamine; gamma-butyrobetaine; glycolaldehyde; glycocholate; glucuronide-conjugate of 3-methoxy-acetaminophen; D-glucose; D-glucuronate; L-glutamine; Galantamine; Galantamine Glucuronide; L-glutamate; Glycine; Glycyl-L-asparagine; Glycyl-L-aspartate; glycine betaine; Glycerol; Glycerol 3-phosphate; Gly-Cys; Glycyl-L-glutamine; Glycyl-L-glutamate; Glycylleucine; Glycyl-L-methionine; Glycylphenylalanine; Glycylproline; Glycyl-L-tyrosine; Gemfibrozil; Gemfibrozil 1-O-Beta-Glucuronide; Gemfibrozil M1 (4-Ring Hydroxylated Metabolite); Gemfibrozil M2 (Benzyl Alcohol Metabolite); Gemfibrozil M3 (Benzoic Acid Metabolite); M3 Glucuronide; M2 Glucuronide; M1 Glucuronide; glucuronide-thiomethyl-acetaminophen conjugate; proton; Water; Hydrogen sulfide; L-histidine; Hesperetin; Hesperetin 3,7-Diglucuronide; Hesperetin 3-O-Glucuronide (Aglycone Of Hesperidin); Hesperetin 3-O-Sulfate; Hesperetin 3-O-Glucuronide 7-Sulfate; Hesperetin 7-O-Glucuronide (Aglycone Of Hesperidin); Hesperetin 7-O-Sulfate; Hesperetin 7-O-Glucuronide 3-Sulfate; ibuprofen-S; ibuprofen acyl glucuronide; L-isoleucine; Indomethacin; Indomethacin Glucuronide; Indinavir; Indanyl Glucuronide M1; Isosorbide 5-Mononitrate; Isosorbide 5-Mononitrate 2-Beta-D-Glucuronide; potassium; Ketoprofen (2-(3-Benzoylphenyl)Propionic Acid); Ketoprofen Glucuronide; D-lactate; L-lactate; L-leucine; Losartan-E3174/ losartan-M6; Losartan; Losartan-N1-glucuronide; Losartan-M4 (glucuronide derivative); Losartan-N2-glucuronide / Losartan-M7; L-lysine; Maltose; Maltohexaose.
Boundary reactions, extracellular space, both ways: maltotriose; D-Mannose; Midazolam; Midazolam Glucuronide; Midazolam-Glucuronide; D-Methionine; L-methionine; L-methionyl-L-alanine; L-methionine-R-sulfoxide; L-Methionine Sulfoxide; magnesium; Misonidazole; Misonidazole Glucuronide; Mn2+; D-Mannitol; Menaquinone 7; Menaquinone 8; Morphine; Morphine 3-Glucuronide; Morphine 6-Glucuronide; Metronidazole; Metronidazole Beta-D-Glucuronide; Sodium; Nicotinate; Ammonium; Nisoldipine (M5); Nisoldipine (M5) Glucuronide; Norverapamil; Norverapamil Glucuronide; O2; O-Desmethylepigalantamine; O-Desmethylepigalantamine Glucuronide; O-Desmethylgalantamine; O-Desmethylgalantamine Glucuronide; Etravarine Monohydroxylated (M1, M2, M3); Etravarine Monohydroxylated Glucuronide (M7); P-Hydroxyphenobarbital; Phenobarbital O-Glucuronide; Ornithine; L-phenylalanine; Protoheme; p-hydroxyphenylpropionic acid; 3-(3-Hydroxyphenyl)Propionate Glucuronide; Phenacetin Glucuronide; hydrogenphosphate; (R)-Pantothenate; L-proline; Probenecid; Probenecid Acyl Beta-D-Glucuronide; Prontosil; Prontosil Glucuronide; Propranolol; Propranolol Glucuronide; Paroxetine Mi; Paroxetine Mii; Paroxetine Mii Glucuronide; Paroxetine Mi Glucuronide; Putrescine; pitavastatin; pitavastatin-glucuronide; pullulan (n=1200 repeat units, alpha-1,4 and alph-1,6 bounds); pravastatin; pravastatin glucuronide; Ubiquinone-8; R406; Lactam N-Glucuronide Of R406; R529; Glucuronide R529; Regorafenib; regorafenib-N-ß-glucuronide; Repaglinide; Repaglinide Acyl-Beta-D-Glucuronide; D-ribose; Riboflavin; SKF 104557 (N-Despropyl Ropinirole); SKF 104557 Carbamyl Glucuronide; SKF 96990; SKF 96990 Glucuronide; Hydroxy Ropinirole; SKF 89124 Glucuronide; rosuvastatin; rosuvastatin-glucuronide; Salicin; Sb-611855 (Intermediate Of M3); Sb_Y (Intermediate Of M4); D-glucitol; SCH 488128; SCH 57871; SCH 57871 Glucuronide; L-serine; Nw 1689 (N-Dealkylated Safinamide); Nw 1689 Acyl Glucuronide; Sulfathiazole; Sulfathiazole Glucuronide; simvastatin-acyl-glucuronide; 2-Sulfamoylacetylphenol; 2-Sulfamoylacetylphenol Glucuronide; simvastatin dihydroxy acid form; SN-38; SN38 glucuronide; sulfate; Spermidine; Sulfinpyrazone; Sulfinpyrazone Glucuronide; Sulfinpyrazone Sulfone; Sulfinpyrazone Sulfone Glucuronide; Sitagliptin; Sitagliptin M3 (Ether Glucuronide Conjugate Of A Hydroxylated Derivative); Sitagliptin M4 (N-Carbomyl Glucuronide Conjugate); Succinate; Sucrose; N-(2-Methyl-3-Chlorophenyl)-Anthranilic Acid; Taurine; taurocholate; taurochenodeoxycholate; Taurodeoxycholic acid; Troglitazone; Troglitazone Glucuronide; Thiamin; L-threonine; thiomethyl-sulphoxide-conjugate-acetaminophen; Tolfenamic Acid; Tolfenamic Acid 1A; Tolfenamic Acid 1B; Tolfenamic Acid 1X; Tolfenamic Acid 2; Tolfenamic Acid 2A; Tolfenamic Acid 3; Tolfenamic Acid 4; N-(2-Hydroxymethyl-3-Chlorophenyl)-Anthranilic Acid; N-(2-Hydroxymethyl-3-Chloro-4-Hydroxyphenyl)-Anthranilic Acid; N-(2-Formyl-3-Chlorophenyl) Anthranilic Acid; N-(2-Methyl-3- Chloro-4-Hydroxyphenyl)-Anthranilic Acid; Tolfenamic Acid M4A; N-(2-Methyl-3-Chloro-5-Hydroxyphenyl)-Anthranilic Acid; Tolfenamic Acid M5A; Tolfenamic Acid M5B; N-(2-Carboxy-3-Chlorophenyl)-Anthranilic Acid; N-(2-Methyl-3-Chloro-4-Metoxyphenyl)-Anthranilic Acid; Telmisartan; Telmisartan Glucuronide; thiomethyl-conjugate-acetaminophen; Tolcapone; Tolcapone N-Acetyl Amino Metabolite; Tolcapone N-Acetyl Amino Glucuronide; Tolcapone Amine Derivative; Tolcapone Amine Glucuronide; Tolcapone 3-Beta-D-Glucuronide; Tempol 1-O-Glucuronide And 4-O-Glucoside; Tempol 4-O-Glucoside.
Boundary reactions, extracellular space, both ways: Tempol 4-O-Glucuronide; Tempol Hydroxylamine; Trehalose; L-tryptophan; thiomethyl-sulphoxide-acetaminophen-glucuronide; L-tyrosine; uracil; Urea; L-valine; Xanthine; Zinc.